pregnenolone biosynthesis in an organism or community that the file does not name
Subsystem of Oscillatoria-nigro-viridis (paromita98/RECONSTRUCTION-OF-GENOME-SCALE-METABOLIC-MODEL), a genome-scale metabolic model of an organism or community that the file does not name. It holds 11 reactions.

reaction | equation | compartment | EC | gene rule | PMID
Cholesterol:oxygen oxidoreductase (side-chain-cleaving) | H+ + O2 + NADPH + Cholesterol => H2O + NADP + 20alpha-Hydroxycholesterol | cytosol | 1.14.15.6 | - | -
20alpha-Hydroxycholesterol:oxygen oxidoreductase | H+ + O2 + NADPH + 20alpha-Hydroxycholesterol => H2O + NADP + 20alpha,22beta-Dihydroxycholesterol | cytosol | 1.14.15.6 | - | -
20alpha,22beta-Dihydroxycholesterol,ferredoxin:oxygen oxidoreductase (side-chain-cleaving) | 2 H+ + O2 + 20alpha,22beta-Dihydroxycholesterol + 2 Reduced adrenodoxin => 2 H2O + Pregnenolone + Isohexanal + 2 Oxidized adrenodoxin | cytosol | 1.14.15.6 | - | -
20alpha-Hydroxycholesterol:oxygen oxidoreductase (side-chain-cleaving) | 2 H+ + O2 + 20alpha-Hydroxycholesterol + 2 Reduced adrenodoxin => H2O + 20alpha,22beta-Dihydroxycholesterol + 2 Oxidized adrenodoxin | cytosol | 1.14.15.6 | - | -
rxn01965 | H+ + O2 + NADPH + Cholesterol => H2O + NADP + 22beta-Hydroxycholesterol | cytosol | 1.14.15.6 | - | -
22-beta-hydroxycholesterol 20-alpha-hydroxylation | H+ + O2 + NADPH + 22beta-Hydroxycholesterol => H2O + NADP + 20alpha,22beta-Dihydroxycholesterol | cytosol | 1.14.15.6 | - | -
22beta-Hydroxycholesterol:oxygen oxidoreductase (side-chain-cleaving) | 2 H+ + O2 + 22beta-Hydroxycholesterol + 2 Reduced adrenodoxin => H2O + 20alpha,22beta-Dihydroxycholesterol + 2 Oxidized adrenodoxin | cytosol | 1.14.15.6 | - | -
Cholesterol,reduced-adrenal-ferredoxin:oxygen oxidoreductase | 6 H+ + 3 O2 + Cholesterol + 6 Reduced adrenodoxin => 4 H2O + Pregnenolone + Isohexanal + 6 Oxidized adrenodoxin | cytosol | 1.14.15.6 | - | -
Cholesterol:oxygen oxidoreductase (side-chain-cleaving) | 2 H+ + O2 + Cholesterol + 2 Reduced adrenodoxin => H2O + 20alpha-Hydroxycholesterol + 2 Oxidized adrenodoxin | cytosol | 1.14.15.6 | - | -
rxn11562 | 2 H+ + O2 + Cholesterol + 2 Reduced adrenodoxin => H2O + 22beta-Hydroxycholesterol + 2 Oxidized adrenodoxin | cytosol | 1.14.15.6 | - | -
17alpha,20alpha-Dihydroxycholesterol:oxygen oxidoreductase (side-chain-cleaving) | 4 H+ + 2 O2 + 4 Reduced adrenodoxin + 17alpha,20alpha-Dihydroxycholesterol => 3 H2O + Isohexanal + 4 Oxidized adrenodoxin + 17alpha-Hydroxypregnenolone | cytosol | 1.14.15.6 | - | -